Lactobacillus reuteri strain 111f (Tjmoutinho/Lactobacillus): Glycerolipid metabolism
Organism: Limosilactobacillus reuteri
3 reactions and 6 genes.
The model file names no subsystems; reactions are grouped by the subsystem or pathway that their identifiers have in BiGG, VMH, KEGG or MetaCyc, so a group may be only a fragment of its pathway.

reaction | equation | compartment | EC | gene rule | PMID
ATP:glycerol 3-phosphotransferase | ATP + Glycerol ⇌ ADP + H+ + Glycerol-3-phosphate | cytosol | 2.7.1.30 | 1598_._334_._peg_._1126 | -
Glycerol:NAD+ oxidoreductase | NAD + Glycerol ⇌ NADH + H+ + D-Glyceraldehyde | cytosol | 1.1.1.-, 1.1.1.1, 1.1.1.21 | 1598_._334_._peg_._1242 or 1598_._334_._peg_._2200 or 1598_._334_._peg_._2239 or 1598_._334_._peg_._430 | -
propane-1,3-diol:NAD+ 1-oxidoreductase | NAD + 1,3-Propanediol ⇌ NADH + H+ + 3-Hydroxypropanal | cytosol | 1.1.1.202 | 1598_._334_._peg_._1527 or 1598_._334_._peg_._1527 | -